Arginine and proline metabolism - Wolbachia endosymbiont of Zygogramma bicolorata
KEGG pathway wenz00330
Organism: Wolbachia endosymbiont of Zygogramma bicolorata (Prokaryotes > Bacteria > Alphaproteobacteria > Wolbachia)
Projected from a reference pathway through KEGG orthologs, so not all of it need apply to this organism.
Only part of this genome's gene assignments is listed here.
Class: Metabolism > Amino acid metabolism

## Proline degradation, proline => glutamate (module M00970, complete in this genome)
(1) L-Proline => (S)-1-Pyrroline-5-carboxylate. L-Proline + Quinone <=> (S)-1-Pyrroline-5-carboxylate + Hydroquinone (R01253, EC 1.5.5.2). Catalysed by RHH-type transcriptional regulator, proline utilization regulon repressor / proline dehydrogenase / delta 1-pyrroline-5-carboxylate dehydrogenase: putA (WKH12_01065).
(2) (S)-1-Pyrroline-5-carboxylate <=> L-Glutamate 5-semialdehyde. L-Glutamate 5-semialdehyde <=> (S)-1-Pyrroline-5-carboxylate + H2O (R03314). Non-enzymatic.
(3) L-Glutamate 5-semialdehyde => L-Glutamate. L-Glutamate 5-semialdehyde + NADP+ + H2O <=> L-Glutamate + NADPH + H+ (R13148, EC 1.2.1.88). Catalysed by RHH-type transcriptional regulator, proline utilization regulon repressor / proline dehydrogenase / delta 1-pyrroline-5-carboxylate dehydrogenase: putA.

## Further reactions
  L-Glutamate 5-semialdehyde => L-Glutamate. L-Glutamate 5-semialdehyde + NAD+ + H2O <=> L-Glutamate + NADH + H+ (R00245, EC 1.2.1.88). Catalysed by RHH-type transcriptional regulator, proline utilization regulon repressor / proline dehydrogenase / delta 1-pyrroline-5-carboxylate dehydrogenase: putA.
  (S)-1-Pyrroline-5-carboxylate => L-Glutamate. (S)-1-Pyrroline-5-carboxylate + NAD+ + 2 H2O <=> L-Glutamate + NADH + H+ (R00707, EC 1.2.1.88). Catalysed by RHH-type transcriptional regulator, proline utilization regulon repressor / proline dehydrogenase / delta 1-pyrroline-5-carboxylate dehydrogenase: putA.
  L-4-Hydroxyglutamate semialdehyde => L-erythro-4-Hydroxyglutamate. L-erythro-4-Hydroxyglutamate + NADH + H+ <=> L-4-Hydroxyglutamate semialdehyde + NAD+ + H2O (R05051, EC 1.2.1.88). Catalysed by RHH-type transcriptional regulator, proline utilization regulon repressor / proline dehydrogenase / delta 1-pyrroline-5-carboxylate dehydrogenase: putA.
  L-1-Pyrroline-3-hydroxy-5-carboxylate => L-erythro-4-Hydroxyglutamate. L-1-Pyrroline-3-hydroxy-5-carboxylate + NAD+ + 2 H2O <=> L-erythro-4-Hydroxyglutamate + NADH + H+ (R04444, EC 1.2.1.88). Catalysed by RHH-type transcriptional regulator, proline utilization regulon repressor / proline dehydrogenase / delta 1-pyrroline-5-carboxylate dehydrogenase: putA.
  L-1-Pyrroline-3-hydroxy-5-carboxylate => L-erythro-4-Hydroxyglutamate. L-1-Pyrroline-3-hydroxy-5-carboxylate + NADP+ + 2 H2O <=> L-erythro-4-Hydroxyglutamate + NADPH + H+ (R04445, EC 1.2.1.88). Catalysed by RHH-type transcriptional regulator, proline utilization regulon repressor / proline dehydrogenase / delta 1-pyrroline-5-carboxylate dehydrogenase: putA.

## Modules complete in this genome
  Proline degradation, proline => glutamate (M00970)
